# Cardiolipin Biosynthesis CL(18:2(9Z,11Z)/16:1(9Z)/18:2(9Z,11Z)/20:4(5Z,8Z,11Z,14Z)) (SMP0216469)

Organism: Homo sapiens
Category: Metabolite Pathway / Metabolic

## Summary
Cardiolipin (CL) is an important component of the inner mitochondrial membrane where it constitutes about 20% of the total lipid composition. It is essential for the optimal function of numerous enzymes that are involved in mitochondrial energy metabolism (Wikipedia). Cardiolipin biosynthesis occurs mainly in the mitochondria, but there also exists an alternative synthesis route for CDP-diacylglycerol that takes place in the endoplasmic reticulum. This second route may supplement this pathway. All membrane-localized enzymes are coloured dark green in the image. First, dihydroxyacetone phosphate (or glycerone phosphate) from glycolysis is used by the cytosolic enzyme glycerol-3-phosphate dehydrogenase [NAD(+)] to synthesize sn-glycerol 3-phosphate. Second, the mitochondrial outer membrane enzyme glycerol-3-phosphate acyltransferase esterifies an acyl-group to the sn-1 position of sn-glycerol 3-phosphate to form 1-acyl-sn-glycerol 3-phosphate (lysophosphatidic acid or LPA). Third, the enzyme 1-acyl-sn-glycerol-3-phosphate acyltransferase converts LPA into phosphatidic acid (PA or 1,2-diacyl-sn-glycerol 3-phosphate) by esterifying an acyl-group to the sn-2 position of the glycerol backbone. PA is then transferred to the inner mitochondrial membrane to continue cardiolipin synthesis. Fourth, magnesium-dependent phosphatidate cytidylyltransferase catalyzes the conversion of PA into CDP-diacylglycerol. Fifth, CDP-diacylglycerol--glycerol-3-phosphate 3-phosphatidyltransferase synthesizes phosphatidylglycerophosphate (PGP). Sixth, phosphatidylglycerophosphatase and protein-tyrosine phosphatase dephosphorylates PGP to form phosphatidylglycerol (PG). Last, cardiolipin synthase catalyzes the synthesis of cardiolipin by transferring a phosphatidyl group from a second CDP-diacylglycerol to PG. It requires a divalent metal cation cofactor.

## Proteins
Glycerol-3-phosphate dehydrogenase [NAD(+)], cytoplasmic (GPD1, P21695); 1-Acyl-sn-glycerol-3-phosphate acyltransferase epsilon (AGPAT5, Q9NUQ2); Phosphatidate cytidylyltransferase 2 (CDS2, O95674); CDP-diacylglycerol--glycerol-3-phosphate 3-phosphatidyltransferase, mitochondrial (PGS1, Q32NB8); Phosphatidylglycerophosphatase and protein-tyrosine phosphatase 1 (PTPMT1, Q8WUK0); Cardiolipin synthase (CRLS1, Q9UJA2); Glycerol-3-phosphate acyltransferase

## Genes in the diagram
GPAM

## Metabolites
(9Z,11Z)-Octadecadienoyl-CoA; Coenzyme A; Cytidine monophosphate; Cytidine triphosphate; Dihydroxyacetone phosphate; Glycerol 3-phosphate; Hydrogen Ion; NAD; NADH; Palmitoleyl-CoA; PG(16:0/16:0); Phosphate; Pyrophosphate; Water

## Reactions among these elements
1. Dihydroxyacetone phosphate + NADH => Glycerol 3-phosphate + NAD; catalyst: Glycerol-3-phosphate dehydrogenase [NAD(+)], cytoplasmic (GPD1)

## References
PMID 16678169, PMID 21173190, PMID 22409430, PMID 16460752, PMID 24549054, PMID 7772607, PMID 14702039, PMID 17974005